Cell wall biosynthesis in Acinetobacter pittii ANC 4052
Subsystem of AGORA 1.03 Acinetobacter pittii ANC 4052, a genome-scale metabolic model of Acinetobacter pittii ANC 4052. It holds 34 reactions and 20 genes.

- CMP + 2 H+ + Plasmenylethanolamine <-> 1-Alkenyl-2-acylglycerol + CDP-ethanolamine(1-) in the cytosol. R07384, encoded by g.31207.CDS.852.
- Ethanolamine -> acetaldehyde + Ammonium in the cytosol. Ethanolamine ammonia-lyase (EC 4.3.1.7), encoded by g.31207.CDS.3539 or g.31207.CDS.3615 or g.31207.CDS.3206.
- Ethanolamine + phosphate -> (2-Aminoethyl)phosphonate + Hydrogen peroxide in the cytosol. Ethanolamine phosphorylase, encoded by g.31207.CDS.701.
- Acetyl-CoA + D-Glucosamine 1-phosphate -> N-Acetyl-D-glucosamine 1-phosphate + CoA + H+ in the cytosol. glucosamine-1-phosphate N-acetyltransferase (EC 2.3.1.157, 2.3.1.4), encoded by 1217689.3.peg.781.
- ATP + Ammonium + Undecaprenyl-diphospho-N-acetylmuramoyl-(N-acetylglucosamine)-L-alanyl-D-glutamyl-L-lysyl-D-alanyl-D-alanine -> ADP + H+ + phosphate + Undecaprenyl-diphospho-N-acetylmuramoyl-(N-acetylglucosamine)-L-alanyl-D-glutaminyl-L-lysyl-D-alanyl-D-alanine in the cytosol. glutamine synthetase (uaaAgld) (EC 6.3.1.2), encoded by g.31207.CDS.3376.
- Glycerol 3-phosphate + fa6coa,Iso-C16:0 CoA Isohexadecanoyl-CoA <-> 1-hexadecanoyl-sn-glycerol 3-phosphate + CoA in the cytosol. Hexadecanoyl(palmitoyl)-glycerol-3-phosphate O-acyltransferase, encoded by g.31207.CDS.112.
- D-Glucosamine 1-phosphate <-> D-Glucosamine 6-phosphate in the cytosol. phosphoglucosamine mutase (EC 5.4.2.10), encoded by 1217689.3.peg.707.
- Prenol-45n teichoic acid + 45 UDPglucose <-> 45 H+ + Prenol-45n teichoic acid-glucose substituted + 45 UDP in the cytosol. Polyglycerol-phosphate alpha-glucosyltransferase, encoded by g.31207.CDS.95 or g.31207.CDS.3505.
- Glycerol 3-phosphate + Stearoyl-CoA (n-C18:0CoA) -> 1-octadecanoyl-sn-glycerol 3-phosphate + CoA in the cytosol. Stearoyl-glycerol-3-phosphate O-acyltransferase, encoded by g.31207.CDS.112.
- Glycerol 3-phosphate + Tetradecanoyl-CoA (n-C14:0CoA) <-> 1-tetradecanoyl-sn-glycerol 3-phosphate + CoA in the cytosol. Tetradecanoyl-CoA(myristoyl)-glycerol-3-phosphate O-acyltransferase, encoded by g.31207.CDS.112.
- dTDP-4-dehydro-6-deoxy-alpha-D-glucose(2-) -> dTDP-4-dehydro-6-deoxy-L-mannose(2-) in the cytosol. DTDP-4-Dehydrorhamnose 3, 5-Epimerase (EC 5.1.3.13), encoded by unknown gene.
- Myristoyllipoteichoic acid (n=24), linked, unsubstituted + 24 UDPglucose <-> 24 H+ + Myristoyllipoteichoic acid (n=24), linked, glucose substituted + 24 UDP in the cytosol. Myristoyl-lipoteichoic acid synthesis n=24 linked glucose substituted, encoded by g.31207.CDS.95 or g.31207.CDS.3505.
- Palmitoyllipoteichoic acid (n=24), linked, unsubstituted + 24 UDPglucose <-> 24 H+ + Palmitoyllipoteichoic acid (n=24), linked, glucose substituted + 24 UDP in the cytosol. Palmitoyl-lipoteichoic acid synthesis n=24 linked glucose substituted, encoded by g.31207.CDS.95 or g.31207.CDS.3505.
- Stearoyllipoteichoic acid (n=24), linked, unsubstituted + 24 UDPglucose <-> 24 H+ + Stearoyllipoteichoic acid (n=24), linked, glucose substituted + 24 UDP in the cytosol. Stearoyl-lipoteichoic acsd synthesis n=24 linked glucose substituted, encoded by g.31207.CDS.95 or g.31207.CDS.3505.
- Anteisopentadecanoyllipoteichoic acid (n=24), linked, unsubstituted + 24 UDPglucose <-> Anteisopentadecanoyllipoteichoic acid (n=24), linked, glucose substituted + 24 H+ + 24 UDP in the cytosol. Anteisopentadecanoyl-lipoteichoic acid synthesis n=24 linked glucose substituted, encoded by g.31207.CDS.95 or g.31207.CDS.3505.
- Anteisoheptadecanoyllipoteichoic acid (n=24), linked, unsubstituted + 24 UDPglucose <-> Anteisoheptadecanoyllipoteichoic acid (n=24), linked, glucose substituted + 24 H+ + 24 UDP in the cytosol. Anteisoheptadecanoyl-lipoteichoic acid synthesis n=24 linked glucose substituted, encoded by g.31207.CDS.3505 or g.31207.CDS.95.
- Isotetradecanoyllipoteichoic acid (n=24), linked, unsubstituted + 24 UDPglucose <-> 24 H+ + Isotetradecanoyllipoteichoic acid (n=24), linked, glucose substituted + 24 UDP in the cytosol. Isotetradecanoyl-lipoteichoic acid synthesis n=24 linked glucose substituted, encoded by g.31207.CDS.95 or g.31207.CDS.3505.
- Isopentadecanoyllipoteichoic acid (n=24), linked, unsubstituted + 24 UDPglucose <-> 24 H+ + Isopentadecanoyllipoteichoic acid (n=24), linked, glucose substituted + 24 UDP in the cytosol. Isopentadecanoyl-lipoteichoic acid synthesis n=24 linked glucose substituted, encoded by g.31207.CDS.95 or g.31207.CDS.3505.
- Isohexadecanoyllipoteichoic acid (n=24), linked, unsubstituted + 24 UDPglucose <-> 24 H+ + Isohexadecanoyllipoteichoic acid (n=24), linked, glucose substituted + 24 UDP in the cytosol. Isohexadecanoyl-lipoteichoic acid synthesis n=24 linked glucose substituted, encoded by g.31207.CDS.3505 or g.31207.CDS.95.
- Isoheptadecanoyllipoteichoic acid (n=24), linked, unsubstituted + 24 UDPglucose <-> 24 H+ + Isoheptadecanoyllipoteichoic acid (n=24), linked, glucose substituted + 24 UDP in the cytosol. Isoheptadecanoyl-lipoteichoic acid synthesis n=24 linked glucose substituted, encoded by g.31207.CDS.95 or g.31207.CDS.3505.
- H+ + NADPH + UDP-N-acetyl-3-O-(1-carboxyvinyl)-D-glucosamine -> NADP+ + UDP-N-acetylmuramate in the cytosol. UDP-N-acetylenolpyruvoylglucosamine reductase (EC 1.3.1.98), encoded by g.31207.CDS.3042.
- L-alanine + ATP + UDP-N-acetylmuramate -> ADP + H+ + phosphate + UDP-N-acetylmuramoyl-L-alanine in the cytosol. UDP-N-acetylmuramoyl-L-alanine synthetase (EC 6.3.2.8), encoded by g.31207.CDS.185.
- ATP + D-Glutamate + UDP-N-acetylmuramoyl-L-alanine -> ADP + H+ + phosphate + UDP-N-acetylmuramoyl-L-alanyl-D-glutamate in the cytosol. UDP-N-acetylmuramoyl-L-alanyl-D-glutamate synthetase (EC 6.3.2.9), encoded by g.31207.CDS.1028.
- meso-2,6-Diaminoheptanedioate + ATP + UDP-N-acetylmuramoyl-L-alanyl-D-glutamate -> ADP + H+ + phosphate + UDP-N-acetylmuramoyl-L-alanyl-D-gamma-glutamyl-meso-2,6-diaminopimelate in the cytosol. UDP-N-acetylmuramoyl-L-alanyl-D-glutamyl-meso-2,6-diaminopimelate synthetase (EC 6.3.2.13), encoded by g.31207.CDS.186.
- D-Alanyl-D-alanine + ATP + UDP-N-acetylmuramoyl-L-alanyl-D-gamma-glutamyl-meso-2,6-diaminopimelate -> ADP + H+ + phosphate + UDP-N-acetylmuramoyl-L-alanyl-D-glutamyl-meso-2,6-diaminopimeloyl-D-alanyl-D-alanine in the cytosol. UDP-N-acetylmuramoyl-L-alanyl-D-glutamyl-meso-2,6-diaminopimeloyl-D-alanyl-D-alanine synthetase (EC 6.3.2.10), encoded by g.31207.CDS.329.
- Undecaprenyl phosphate + UDP-N-acetylmuramoyl-L-alanyl-D-glutamyl-meso-2,6-diaminopimeloyl-D-alanyl-D-alanine -> Undecaprenyl-diphospho-N-acetylmuramoyl-L-alanyl-D-glutamyl-meso-2,6-diaminopimeloyl-D-alanyl-D-alanine + UMP in the cytosol. phospho-N-acetylmuramoyl-pentapeptide-transferase (meso-2,6-diaminopimelate) (EC 2.7.8.13), encoded by g.31207.CDS.852.
- UDP-N-acetyl-alpha-D-glucosamine(2-) + Undecaprenyl-diphospho-N-acetylmuramoyl-L-alanyl-D-glutamyl-meso-2,6-diaminopimeloyl-D-alanyl-D-alanine -> H+ + Undecaprenyl-diphospho-N-acetylmuramoyl-(N-acetylglucosamine)-L-ala-D-glu-meso-2,6-diaminopimeloyl-D-ala-D-ala + UDP in the cytosol. UDP-N-acetylglucosamine-N-acetylmuramyl-(pentapeptide)pyrophosphoryl-undecaprenol N-acetylglucosamine transferase (EC 2.4.1.227), encoded by g.31207.CDS.857.
- ATP + Ammonium + Undecaprenyl-diphospho-N-acetylmuramoyl-(N-acetylglucosamine)-L-ala-D-glu-meso-2,6-diaminopimeloyl-D-ala-D-ala -> ADP + H+ + phosphate + Undecaprenyl-diphospho-N-acetylmuramoyl-(N-acetylglucosamine)-L-alanyl-D-glutaminyl-meso-2,6-diaminopimeloyl-D-alanyl-D-alanine in the cytosol. glutamine synthetase (uaagmda) (EC 6.3.1.2), encoded by g.31207.CDS.3376.
- Peptidoglycan polymer (n-1 subunits) + H+ + Undecaprenyl-diphospho-N-acetylmuramoyl-(N-acetylglucosamine)-L-ala-D-glu-meso-2,6-diaminopimeloyl-D-ala-D-ala -> Peptidoglycan polymer (n subunits) + CO2 + Undecaprenyl diphosphate in the cytosol. Peptidoglycan subunit synthesis, encoded by g.31207.CDS.3010 or g.31207.CDS.663.
- H2O + Undecaprenyl diphosphate -> H+ + phosphate + Undecaprenyl phosphate in the cytosol. undecaprenyl-diphosphatase, encoded by g.31207.CDS.183.
- UDP-N-acetylmuramoyl-L-alanyl-gamma-D-glutamyl-L-lysyl-D-alanyl-D-alanine + Undecaprenyl phosphate -> Undecaprenyl-diphospho-N-acetylmuramoyl-L-alanyl-gamma-D-glutamyl-L-lysyl-D-alanyl-D-alanine + UMP in the cytosol. phospho-N-acetylmuramoyl-pentapeptide-transferase (gamma-glutamate) (EC 2.7.8.13), encoded by g.31207.CDS.852.
- Undecaprenyl-diphospho-N-acetylmuramoyl-L-alanyl-gamma-D-glutamyl-L-lysyl-D-alanyl-D-alanine + UDP-N-acetyl-alpha-D-glucosamine(2-) -> H+ + Undecaprenyl-diphospho-N-acetylmuramoyl-(N-acetylglucosamine)-L-alanyl-gamma-D-glutamyl-L-lysyl-D-alanyl-D-alanine + UDP in the cytosol. UDP-N-acetylglucosamine-N-acetylmuramyl-(pentapeptide)pyrophosphoryl-undecaprenol N-acetylglucosamine transferase (EC 2.4.1.227), encoded by g.31207.CDS.857.
- ATP + Ammonium + Undecaprenyl-diphospho-N-acetylmuramoyl-(N-acetylglucosamine)-L-alanyl-gamma-D-glutamyl-L-lysyl-D-alanyl-D-alanine -> ADP + H+ + phosphate + Undecaprenyl-diphospho-N-acetylmuramoyl-(N-acetylglucosamine)-L-alanyl-D-isoglutaminyl-L-lysyl-D-alanyl-D-alanine in the cytosol. glutamine synthetase (uaaGgla) (EC 6.3.1.2, 6.3.5.-), encoded by g.31207.CDS.3376.
- Farnesyl diphosphate + 8 Isopentenyl diphosphate -> 8 Diphosphate + Undecaprenyl diphosphate in the cytosol. Undecaprenyl diphosphate synthase (EC 2.5.1, 2.5.1.31, 2.5.1.), encoded by unknown gene.

Genes: g.31207.CDS.852, g.31207.CDS.3539, g.31207.CDS.3615, g.31207.CDS.3206, g.31207.CDS.701, 1217689.3.peg.781, g.31207.CDS.3376, g.31207.CDS.112, g.31207.CDS.3010, g.31207.CDS.663, 1217689.3.peg.707, g.31207.CDS.95, g.31207.CDS.3505, g.31207.CDS.186, g.31207.CDS.857, g.31207.CDS.1028, g.31207.CDS.185, g.31207.CDS.3042, g.31207.CDS.183, g.31207.CDS.329